One subsystem of AGORA 1.03 Streptococcus equi subsp. equi 4047, a genome-scale metabolic model of Streptococcus equi subsp. equi 4047: 56 reactions and 22 genes.

1. CDP-glycerol polyglycerophosphate glycerophosphotransferase
   N-Acetyl-beta-D-mannosaminyl-1,4-N-acetyl-D- glucosaminyldiphosphoundecaprenol + 45 CDPglycerol <-> 45 CMP + 45 H+ + Prenol-45n teichoic acid  (cytosol)
   Genes: unknown gene

2. D-alanine-polyphosphoribitol ligase
   45 D-alanine + 45 ATP + Prenol-45n teichoic acid -> 45 AMP + 45 H2O + 45 Diphosphate + Prenol-45n teichoic acid-alanine substituted  (cytosol)
   Genes: (g.26915.CDS.1837) and (g.26915.CDS.1983) and (g.26915.CDS.1108) and (g.26915.CDS.1930)

3. Teichoic acid D-alanine substituted export
   Peptidoglycan polymer (n-1 subunits) + Prenol-45n teichoic acid-alanine substituted <-> glycerol teichoic acid (n=45), linked, D-ala substituted + Undecaprenyl phosphate  (cytosol)
   Genes: unknown gene

4. UDP-N-acetylglucosamine:undecaprenylphosphate N-acetylglucosamine -1-phosphate transferase
   UDP-N-acetyl-alpha-D-glucosamine(2-) + Undecaprenyl phosphate -> UMP + Undecaprenyl diphospho N-acetyl-glucosamine  (cytosol)
   Genes: g.26915.CDS.1181

5. Minor teichoic acid synthesis (n=30)
   H2O + 30 UDP-N-acetyl-D-galactosamine(2-) + 30 UDPglucose <-> minor teichoic acid (acetylgalactosamine glucose phosphate, n=30) + 30 UDP + 30 UMP  (cytosol)
   Genes: unknown gene

6. phospho-N-acetylmuramoyl-pentapeptide-transferase (gamma-glutamate), EC 2.7.8.13
   UDP-N-acetylmuramoyl-L-alanyl-gamma-D-glutamyl-L-lysyl-D-alanyl-D-alanine + Undecaprenyl phosphate -> Undecaprenyl-diphospho-N-acetylmuramoyl-L-alanyl-gamma-D-glutamyl-L-lysyl-D-alanyl-D-alanine + UMP  (cytosol)
   Genes: g.26915.CDS.1742

7. UDP-N-acetylglucosamine-N-acetylmuramyl-(pentapeptide)pyrophosphoryl-undecaprenol N-acetylglucosamine transferase, EC 2.4.1.227
   Undecaprenyl-diphospho-N-acetylmuramoyl-L-alanyl-gamma-D-glutamyl-L-lysyl-D-alanyl-D-alanine + UDP-N-acetyl-alpha-D-glucosamine(2-) -> H+ + Undecaprenyl-diphospho-N-acetylmuramoyl-(N-acetylglucosamine)-L-alanyl-gamma-D-glutamyl-L-lysyl-D-alanyl-D-alanine + UDP  (cytosol)
   Genes: g.26915.CDS.131

8. glutamine synthetase (uaaGgla), EC 6.3.1.2, 6.3.5.-
   ATP + Ammonium + Undecaprenyl-diphospho-N-acetylmuramoyl-(N-acetylglucosamine)-L-alanyl-gamma-D-glutamyl-L-lysyl-D-alanyl-D-alanine -> ADP + H+ + phosphate + Undecaprenyl-diphospho-N-acetylmuramoyl-(N-acetylglucosamine)-L-alanyl-D-isoglutaminyl-L-lysyl-D-alanyl-D-alanine  (cytosol)
   Genes: g.26915.CDS.648

9. phospho-N-acetylmuramoyl-pentapeptide-transferase (meso-2,6-diaminopimelate), EC 2.7.8.13
   Undecaprenyl phosphate + UDP-N-acetylmuramoyl-L-alanyl-D-glutamyl-meso-2,6-diaminopimeloyl-D-alanyl-D-alanine -> Undecaprenyl-diphospho-N-acetylmuramoyl-L-alanyl-D-glutamyl-meso-2,6-diaminopimeloyl-D-alanyl-D-alanine + UMP  (cytosol)
   Genes: g.26915.CDS.1742

10. UDP-N-acetylglucosamine-N-acetylmuramyl-(pentapeptide)pyrophosphoryl-undecaprenol N-acetylglucosamine transferase, EC 2.4.1.227
   UDP-N-acetyl-alpha-D-glucosamine(2-) + Undecaprenyl-diphospho-N-acetylmuramoyl-L-alanyl-D-glutamyl-meso-2,6-diaminopimeloyl-D-alanyl-D-alanine -> H+ + Undecaprenyl-diphospho-N-acetylmuramoyl-(N-acetylglucosamine)-L-ala-D-glu-meso-2,6-diaminopimeloyl-D-ala-D-ala + UDP  (cytosol)
   Genes: g.26915.CDS.131

11. glutamine synthetase (uaagmda), EC 6.3.1.2
   ATP + Ammonium + Undecaprenyl-diphospho-N-acetylmuramoyl-(N-acetylglucosamine)-L-ala-D-glu-meso-2,6-diaminopimeloyl-D-ala-D-ala -> ADP + H+ + phosphate + Undecaprenyl-diphospho-N-acetylmuramoyl-(N-acetylglucosamine)-L-alanyl-D-glutaminyl-meso-2,6-diaminopimeloyl-D-alanyl-D-alanine  (cytosol)
   Genes: g.26915.CDS.648

12. Peptidoglycan subunit synthesis
   Peptidoglycan polymer (n-1 subunits) + H+ + Undecaprenyl-diphospho-N-acetylmuramoyl-(N-acetylglucosamine)-L-ala-D-glu-meso-2,6-diaminopimeloyl-D-ala-D-ala -> Peptidoglycan polymer (n subunits) + CO2 + Undecaprenyl diphosphate  (cytosol)
   Genes: g.26915.CDS.1218 or g.26915.CDS.278 or g.26915.CDS.528

13. undecaprenyl-diphosphatase
   H2O + Undecaprenyl diphosphate -> H+ + phosphate + Undecaprenyl phosphate  (cytosol)
   Genes: g.26915.CDS.1897

14. Teichoic acid glucose substituted export
   Peptidoglycan polymer (n-1 subunits) + Prenol-45n teichoic acid-glucose substituted <-> glycerol teichoic acid (n=45), linked, glucose substituted + Undecaprenyl phosphate  (cytosol)
   Genes: unknown gene

15. Teichoic acid unsubstituted export
   Peptidoglycan polymer (n-1 subunits) + Prenol-45n teichoic acid <-> glycerol teichoic acid (n=45), linked, unsubstituted + Undecaprenyl phosphate  (cytosol)
   Genes: unknown gene

16. Polyglycerol-phosphate alpha-glucosyltransferase
   Prenol-45n teichoic acid + 45 UDPglucose <-> 45 H+ + Prenol-45n teichoic acid-glucose substituted + 45 UDP  (cytosol)
   Genes: unknown gene

17. glucosamine-1-phosphate N-acetyltransferase, EC 2.3.1.157, 2.3.1.4
   Acetyl-CoA + D-Glucosamine 1-phosphate -> N-Acetyl-D-glucosamine 1-phosphate + CoA + H+  (cytosol)
   Genes: 148942.4.peg.1510 or 148942.4.peg.240

18. glutamine synthetase (uaaAgld), EC 6.3.1.2
   ATP + Ammonium + Undecaprenyl-diphospho-N-acetylmuramoyl-(N-acetylglucosamine)-L-alanyl-D-glutamyl-L-lysyl-D-alanyl-D-alanine -> ADP + H+ + phosphate + Undecaprenyl-diphospho-N-acetylmuramoyl-(N-acetylglucosamine)-L-alanyl-D-glutaminyl-L-lysyl-D-alanyl-D-alanine  (cytosol)
   Genes: g.26915.CDS.648

19. Hexadecanoyl(palmitoyl)-glycerol-3-phosphate O-acyltransferase
   Glycerol 3-phosphate + fa6coa,Iso-C16:0 CoA Isohexadecanoyl-CoA <-> 1-hexadecanoyl-sn-glycerol 3-phosphate + CoA  (cytosol)
   Genes: (g.26915.CDS.1793) and (g.26915.CDS.293)

20. isoheptadecanoyl-UDP-glucosyltransferase (monoglucosyl)
   1,2-Diisoheptadecanoyl-sn-glycerol + UDPglucose <-> H+ + Monoglucosyl-1,2 diisoheptadecanoylglycerol + UDP  (cytosol)
   Genes: unknown gene

21. isoheptadecanoyl-UDP-glucosyltransferase (diglucosyl)
   Monoglucosyl-1,2 diisoheptadecanoylglycerol + UDPglucose <-> Diglucosyl-1,2 diisoheptadecanoylglycerol + H+ + UDP  (cytosol)
   Genes: unknown gene

22. isoheptadecanoyl-lipoteichoic acid synthesis (n=24), linked, unsubstituted
   24 CDPglycerol + Diglucosyl-1,2 diisoheptadecanoylglycerol <-> 24 CMP + 24 H+ + Isoheptadecanoyllipoteichoic acid (n=24), linked, unsubstituted  (cytosol)
   Genes: unknown gene

23. Isoheptadecanoyl-lipoteichoic acid synthesis n=24 linked glucose substituted
   Isoheptadecanoyllipoteichoic acid (n=24), linked, unsubstituted + 24 UDPglucose <-> 24 H+ + Isoheptadecanoyllipoteichoic acid (n=24), linked, glucose substituted + 24 UDP  (cytosol)
   Genes: unknown gene

24. Isoheptadecanoyl-lipoteichoic acid synthesis n=24 unlinked D-alanine substituted
   24 D-alanine + 24 ATP + Isoheptadecanoyllipoteichoic acid (n=24), linked, unsubstituted -> 24 AMP + 24 H2O + Isoheptadecanoyllipoteichoic acid (n=24), linked, D-alanine substituted + 24 Diphosphate  (cytosol)
   Genes: g.26915.CDS.1837

25. isoheptadecanoyl-lipoteichoic acid synthesis (n=24), linked, N-acetylglucosamine substituted
   Isoheptadecanoyllipoteichoic acid (n=24), linked, unsubstituted + 24 UDP-N-acetyl-alpha-D-glucosamine(2-) <-> 24 H+ + Isoheptadecanoyllipoteichoic acid (n=24), linked, N-acetyl-D-glucosamine + 24 UDP  (cytosol)
   Genes: g.26915.CDS.1181

26. phosphoglucosamine mutase, EC 5.4.2.10
   D-Glucosamine 1-phosphate <-> D-Glucosamine 6-phosphate  (cytosol)
   Genes: 148942.4.peg.1262

27. Stearoyl-glycerol-3-phosphate O-acyltransferase
   Glycerol 3-phosphate + Stearoyl-CoA (n-C18:0CoA) -> 1-octadecanoyl-sn-glycerol 3-phosphate + CoA  (cytosol)
   Genes: (g.26915.CDS.1793) and (g.26915.CDS.293)

28. Stearoyl-UDP-glucosyltransferase monoglucosyl
   1,2-Diacyl-sn-glycerol (dioctadecanoyl, n-C18:0) + UDPglucose -> H+ + Monoglucosyl-1,2 distearoylglycerol + UDP  (cytosol)
   Genes: unknown gene

29. Stearoyl-UDP-glucosyltransferase diglucosyl
   Monoglucosyl-1,2 distearoylglycerol + UDPglucose -> Diglucosyl-1,2 distearoylglycerol + H+ + UDP  (cytosol)
   Genes: unknown gene

30. stearoyl-lipoteichoic acid synthesis (n=24), linked, unsubstituted
   24 CDPglycerol + Diglucosyl-1,2 distearoylglycerol <-> 24 CMP + 24 H+ + Stearoyllipoteichoic acid (n=24), linked, unsubstituted  (cytosol)
   Genes: unknown gene

31. Stearoyl-lipoteichoic acsd synthesis n=24 linked glucose substituted
   Stearoyllipoteichoic acid (n=24), linked, unsubstituted + 24 UDPglucose <-> 24 H+ + Stearoyllipoteichoic acid (n=24), linked, glucose substituted + 24 UDP  (cytosol)
   Genes: unknown gene

32. Stearoyl-lipoteichoic acid synthesis n=24 unlinked D-alanine substituted
   24 D-alanine + 24 ATP + Stearoyllipoteichoic acid (n=24), linked, unsubstituted -> 24 AMP + 24 H2O + 24 Diphosphate + Stearoyllipoteichoic acid (n=24), linked, D-alanine substituted  (cytosol)
   Genes: g.26915.CDS.1837

33. stearoyl-lipoteichoic acid synthesis (n=24), linked, N-acetylglucosamine substituted
   Stearoyllipoteichoic acid (n=24), linked, unsubstituted + 24 UDP-N-acetyl-alpha-D-glucosamine(2-) <-> 24 H+ + Stearoyllipoteichoic acid (n=24), linked, N-acetyl-D-glucosamine + 24 UDP  (cytosol)
   Genes: g.26915.CDS.1181

34. Tetradecanoyl-CoA(myristoyl)-glycerol-3-phosphate O-acyltransferase
   Glycerol 3-phosphate + Tetradecanoyl-CoA (n-C14:0CoA) <-> 1-tetradecanoyl-sn-glycerol 3-phosphate + CoA  (cytosol)
   Genes: (g.26915.CDS.1793) and (g.26915.CDS.293)

35. DTDP-4-Dehydrorhamnose 3, 5-Epimerase, EC 5.1.3.13
   dTDP-4-dehydro-6-deoxy-alpha-D-glucose(2-) -> dTDP-4-dehydro-6-deoxy-L-mannose(2-)  (cytosol)
   Genes: g.26915.CDS.1411

36. anteisoheptadecanoyl-lipoteichoic acid synthesis (n=24), linked, unsubstituted
   24 CDPglycerol + Diglucosyl-1,2 dianteisoheptadecanoylglycerol <-> Anteisoheptadecanoyllipoteichoic acid (n=24), linked, unsubstituted + 24 CMP + 24 H+  (cytosol)
   Genes: unknown gene

37. Anteisoheptadecanoyl-lipoteichoic acid synthesis n=24 linked glucose substituted
   Anteisoheptadecanoyllipoteichoic acid (n=24), linked, unsubstituted + 24 UDPglucose <-> Anteisoheptadecanoyllipoteichoic acid (n=24), linked, glucose substituted + 24 H+ + 24 UDP  (cytosol)
   Genes: unknown gene

38. Anteisoheptadecanoyl-lipoteichoic acid synthesis n=24 unlinked D-alanine substituted
   Anteisoheptadecanoyllipoteichoic acid (n=24), linked, unsubstituted + 24 D-alanine + 24 ATP -> Anteisoheptadecanoyllipoteichoic acid (n=24), linked, D-alanine substituted + 24 AMP + 24 H2O + 24 Diphosphate  (cytosol)
   Genes: g.26915.CDS.1837

39. anteisoheptadecanoyl-lipoteichoic acid synthesis (n=24), linked, N-acetylglucosamine substituted
   Anteisoheptadecanoyllipoteichoic acid (n=24), linked, unsubstituted + 24 UDP-N-acetyl-alpha-D-glucosamine(2-) <-> Anteisoheptadecanoyllipoteichoic acid (n=24), linked, N-acetyl-D-glucosamine + 24 H+ + 24 UDP  (cytosol)
   Genes: g.26915.CDS.1181

40. Myristoyl-lipoteichoic acid synthesis n=24 unlinked D-alanine substituted
   24 D-alanine + 24 ATP + Myristoyllipoteichoic acid (n=24), linked, unsubstituted -> 24 AMP + 24 H2O + Myristoyllipoteichoic acid (n=24), linked, D-alanine substituted + 24 Diphosphate  (cytosol)
   Genes: g.26915.CDS.1837

41. Palmitoyl-lipoteichoic acid synthesis n=24 unlinked D-alanine substituted
   24 D-alanine + 24 ATP + Palmitoyllipoteichoic acid (n=24), linked, unsubstituted -> 24 AMP + 24 H2O + Palmitoyllipoteichoic acid (n=24), linked, D-alanine substituted + 24 Diphosphate  (cytosol)
   Genes: g.26915.CDS.1837

42. Anteisopentadecanoyl-lipoteichoic acid synthesis n=24 unlinked D-alanine substituted
   Anteisopentadecanoyllipoteichoic acid (n=24), linked, unsubstituted + 24 D-alanine + 24 ATP -> Anteisopentadecanoyllipoteichoic acid (n=24), linked, D-alanine substituted + 24 AMP + 24 H2O + 24 Diphosphate  (cytosol)
   Genes: g.26915.CDS.1837

43. Isotetradecanoyl-lipoteichoic acid synthesis n=24 unlinked D-alanine substituted
   24 D-alanine + 24 ATP + Isotetradecanoyllipoteichoic acid (n=24), linked, unsubstituted -> 24 AMP + 24 H2O + Isotetradecanoyllipoteichoic acid (n=24), linked, D-alanine substituted + 24 Diphosphate  (cytosol)
   Genes: g.26915.CDS.1837

44. Isopentadecanoyl-lipoteichoic acid synthesis n=24 unlinked D-alanine substituted
   24 D-alanine + 24 ATP + Isopentadecanoyllipoteichoic acid (n=24), linked, unsubstituted -> 24 AMP + 24 H2O + Isopentadecanoyllipoteichoic acid (n=24), linked, D-alanine substituted + 24 Diphosphate  (cytosol)
   Genes: g.26915.CDS.1837

45. Isohexadecanoyl-lipoteichoic acid synthesis n=24 unlinked D-alanine substituted
   24 D-alanine + 24 ATP + Isohexadecanoyllipoteichoic acid (n=24), linked, unsubstituted -> 24 AMP + 24 H2O + Isohexadecanoyllipoteichoic acid (n=24), linked, D-alanine substituted + 24 Diphosphate  (cytosol)
   Genes: g.26915.CDS.1837

46. myristoyl-lipoteichoic acid synthesis (n=24), linked, N-acetylglucosamine substituted
   Myristoyllipoteichoic acid (n=24), linked, unsubstituted + 24 UDP-N-acetyl-alpha-D-glucosamine(2-) <-> 24 H+ + Myristoyllipoteichoic acid (n=24), linked, N-acetyl-D-glucosamine + 24 UDP  (cytosol)
   Genes: g.26915.CDS.1181

47. palmitoyl-lipoteichoic acid synthesis (n=24), linked, N-acetylglucosamine substituted
   Palmitoyllipoteichoic acid (n=24), linked, unsubstituted + 24 UDP-N-acetyl-alpha-D-glucosamine(2-) <-> 24 H+ + Palmitoyllipoteichoic acid (n=24), linked, N-acetyl-D-glucosamine + 24 UDP  (cytosol)
   Genes: g.26915.CDS.1181

48. anteisopentadecanoyl-lipoteichoic acid synthesis (n=24), linked, N-acetylglucosamine substituted
   Anteisopentadecanoyllipoteichoic acid (n=24), linked, unsubstituted + 24 UDP-N-acetyl-alpha-D-glucosamine(2-) <-> Anteisopentadecanoyllipoteichoic acid (n=24), linked, N-acetyl-D-glucosamine + 24 H+ + 24 UDP  (cytosol)
   Genes: g.26915.CDS.1181

49. isotetradecanoyl-lipoteichoic acid synthesis (n=24), linked, N-acetylglucosamine substituted
   Isotetradecanoyllipoteichoic acid (n=24), linked, unsubstituted + 24 UDP-N-acetyl-alpha-D-glucosamine(2-) <-> 24 H+ + Isotetradecanoyllipoteichoic acid (n=24), linked, N-acetyl-D-glucosamine + 24 UDP  (cytosol)
   Genes: g.26915.CDS.1181

50. isopentadecanoyl-lipoteichoic acid synthesis (n=24), linked, N-acetylglucosamine substituted
   Isopentadecanoyllipoteichoic acid (n=24), linked, unsubstituted + 24 UDP-N-acetyl-alpha-D-glucosamine(2-) <-> 24 H+ + Isopentadecanoyllipoteichoic acid (n=24), linked, N-acetyl-D-glucosamine + 24 UDP  (cytosol)
   Genes: g.26915.CDS.1181

51. isohexadecanoyl-lipoteichoic acid synthesis (n=24), linked, N-acetylglucosamine substituted
   Isohexadecanoyllipoteichoic acid (n=24), linked, unsubstituted + 24 UDP-N-acetyl-alpha-D-glucosamine(2-) <-> 24 H+ + Isohexadecanoyllipoteichoic acid (n=24), linked, N-acetyl-D-glucosamine + 24 UDP  (cytosol)
   Genes: g.26915.CDS.1181

52. UDP-N-acetylenolpyruvoylglucosamine reductase, EC 1.3.1.98
   H+ + NADPH + UDP-N-acetyl-3-O-(1-carboxyvinyl)-D-glucosamine -> NADP+ + UDP-N-acetylmuramate  (cytosol)
   Genes: g.26915.CDS.1594

53. UDP-N-acetylmuramoyl-L-alanine synthetase, EC 6.3.2.8
   L-alanine + ATP + UDP-N-acetylmuramate -> ADP + H+ + phosphate + UDP-N-acetylmuramoyl-L-alanine  (cytosol)
   Genes: g.26915.CDS.1757

54. UDP-N-acetylmuramoyl-L-alanyl-D-glutamate synthetase, EC 6.3.2.9
   ATP + D-Glutamate + UDP-N-acetylmuramoyl-L-alanine -> ADP + H+ + phosphate + UDP-N-acetylmuramoyl-L-alanyl-D-glutamate  (cytosol)
   Genes: g.26915.CDS.989

55. UDP-N-acetylmuramoyl-L-alanyl-D-glutamyl-meso-2,6-diaminopimelate synthetase, EC 6.3.2.13
   meso-2,6-Diaminoheptanedioate + ATP + UDP-N-acetylmuramoyl-L-alanyl-D-glutamate -> ADP + H+ + phosphate + UDP-N-acetylmuramoyl-L-alanyl-D-gamma-glutamyl-meso-2,6-diaminopimelate  (cytosol)
   Genes: unknown gene

56. UDP-N-acetylmuramoyl-L-alanyl-D-glutamyl-meso-2,6-diaminopimeloyl-D-alanyl-D-alanine synthetase, EC 6.3.2.10
   D-Alanyl-D-alanine + ATP + UDP-N-acetylmuramoyl-L-alanyl-D-gamma-glutamyl-meso-2,6-diaminopimelate -> ADP + H+ + phosphate + UDP-N-acetylmuramoyl-L-alanyl-D-glutamyl-meso-2,6-diaminopimeloyl-D-alanyl-D-alanine  (cytosol)
   Genes: g.26915.CDS.797

Genes: g.26915.CDS.1181, g.26915.CDS.1837, g.26915.CDS.1983, g.26915.CDS.1108, g.26915.CDS.1930, 148942.4.peg.1510, 148942.4.peg.240, g.26915.CDS.648, g.26915.CDS.1793, g.26915.CDS.293, g.26915.CDS.1742, g.26915.CDS.1218, g.26915.CDS.278, g.26915.CDS.528, 148942.4.peg.1262, g.26915.CDS.1411, g.26915.CDS.131, g.26915.CDS.989, g.26915.CDS.1757, g.26915.CDS.1594, g.26915.CDS.1897, g.26915.CDS.797

Subsystem: Cell wall biosynthesis